acl1_transposed_filled_constrained (YahyaFarooqi/AntiGEM): Transport
Organism: Bacillus subtilis subsp. subtilis str. 168
12 reactions and 15 genes.
The model file names no subsystems; reactions are grouped by the subsystem or pathway that their identifiers have in BiGG, VMH, KEGG or MetaCyc, so a group may be only a fragment of its pathway.

1. 3  AMP transport inout via proton symport (3AMPt6)
   3 AMP [extracellular space] + H+ [extracellular space] -> 3 AMP [cytosol] + H+ [cytosol]

2. L phenylalanine reversible transport via proton symport (PHEt2r)
   H+ [extracellular space] + L-Phenylalanine [extracellular space] -> H+ [cytosol] + L-Phenylalanine [cytosol]

3. L arginine phosphate transport inout via proton symport (ARGPt6)
   L Arginine phosphate [extracellular space] + H+ [extracellular space] -> L Arginine phosphate [cytosol] + H+ [cytosol]

4. Calcium transport inout via proton antiporter (CAt4)
   Calcium [cytosol] + H+ [extracellular space] -> Calcium [extracellular space] + H+ [cytosol]
   Genes: chaA Closed in the default model.

5. Citrate transport in via Mg complex (CITt10)
   Citrate [cytosol] + H+ [cytosol] + Magnesium [cytosol] -> Citrate [extracellular space] + H+ [extracellular space] + Magnesium [extracellular space]
   Genes: citM

6. Ferric iron uptake, plasma membrane (FE3t)
   Iron (Fe3+) [cytosol] -> Iron (Fe3+) [extracellular space]
   Genes: efeU and efeM and efeB

7. L glutamate transport via proton symport  reversible (GLUt2r)
   L-Glutamate [extracellular space] + H+ [extracellular space] -> L-Glutamate [cytosol] + H+ [cytosol]
   Genes: gltT or gltP

8. Potassium transport via uniport (facilitated diffusion) (Kt1)
   Potassium [extracellular space] -> Potassium [cytosol]
   Genes: kbfO Closed in the default model.

9. O Phospho L serine transport in via proton symport (PSER_Lt6)
   H+ [extracellular space] + O-Phospho-L-serine [extracellular space] -> H+ [cytosol] + O-Phospho-L-serine [cytosol]

10. Sulfate transport in via proton symport (SO4t2)
   H+ [cytosol] + Sulfate [cytosol] -> H+ [extracellular space] + Sulfate [extracellular space]
   Genes: ybaR or cysP or yvdB

11. L tryptophan reversible transport via proton symport (TRPt2r)
   H+ [cytosol] + L-Tryptophan [cytosol] -> H+ [extracellular space] + L-Tryptophan [extracellular space]
   Genes: trpP

12. D-glucose transport via PEP:Pyr PTS (GLCpts)
   D-Glucose [extracellular space] + Phosphoenolpyruvate [cytosol] -> D-Glucose 6-phosphate [cytosol] + Pyruvate [cytosol]
   Genes: ptsG and ptsH and ptsI Closed in the default model.

Genes: chaA, citM, efeU, efeM, efeB, gltT, gltP, kbfO, ybaR, cysP, yvdB, trpP, ptsG, ptsH, ptsI